A KEGG organism pathway
Organism: Chlamydia trachomatis E/150 (Prokaryotes > Bacteria > Chlamydiota > Chlamydia)
Derived from the reference map by orthology, which does not show that the pathway is active here.

Reaction sequence 1
(1) D-Fructose 6-phosphate => D-Glucosamine 6-phosphate. L-Glutamine + D-Fructose 6-phosphate <=> L-Glutamate + D-Glucosamine 6-phosphate (R00768, EC 2.6.1.16). Catalysed by glutamine---fructose-6-phosphate transaminase (isomerizing): E150_04375.
(2) D-Glucosamine 6-phosphate <=> alpha-D-Glucosamine 1-phosphate. alpha-D-Glucosamine 1-phosphate <=> D-Glucosamine 6-phosphate (R02060, EC 5.4.2.10). Catalysed by phosphoglucosamine mutase: glmM (E150_04370).
(3) alpha-D-Glucosamine 1-phosphate => N-Acetyl-alpha-D-glucosamine 1-phosphate. Acetyl-CoA + alpha-D-Glucosamine 1-phosphate <=> CoA + N-Acetyl-alpha-D-glucosamine 1-phosphate (R05332, EC 2.3.1.157). Catalysed by bifunctional UDP-N-acetylglucosamine pyrophosphorylase / glucosamine-1-phosphate N-acetyltransferase: E150_03335.
(4) N-Acetyl-alpha-D-glucosamine 1-phosphate => UDP-N-acetyl-alpha-D-glucosamine. UTP + N-Acetyl-alpha-D-glucosamine 1-phosphate <=> Diphosphate + UDP-N-acetyl-alpha-D-glucosamine (R00416, EC 2.7.7.23). Catalysed by UDP-N-acetylglucosamine/UDP-N-acetylgalactosamine diphosphorylase: E150_03805; bifunctional UDP-N-acetylglucosamine pyrophosphorylase / glucosamine-1-phosphate N-acetyltransferase: E150_03335.
(5) UDP-N-acetyl-alpha-D-glucosamine => UDP-N-acetyl-3-(1-carboxyvinyl)-D-glucosamine. Phosphoenolpyruvate + UDP-N-acetyl-alpha-D-glucosamine <=> UDP-N-acetyl-3-(1-carboxyvinyl)-D-glucosamine + Orthophosphate (R00660, EC 2.5.1.7). Catalysed by UDP-N-acetylglucosamine 1-carboxyvinyltransferase: E150_02405.
(6) UDP-N-acetyl-3-(1-carboxyvinyl)-D-glucosamine => UDP-N-acetylmuramate. UDP-N-acetylmuramate + NAD+ <=> UDP-N-acetyl-3-(1-carboxyvinyl)-D-glucosamine + NADH + H+ (R03191, EC 1.3.1.98). Catalysed by UDP-N-acetylmuramate dehydrogenase: murB (E150_04455). Alternatively: UDP-N-acetylmuramate + NADP+ <=> UDP-N-acetyl-3-(1-carboxyvinyl)-D-glucosamine + NADPH + H+ (R03192, EC 1.3.1.98). Catalysed by UDP-N-acetylmuramate dehydrogenase: murB.

Further reactions
- N-Acetyl-alpha-D-galactosamine 1-phosphate <=> UDP-N-acetyl-D-galactosamine. UTP + N-Acetyl-alpha-D-galactosamine 1-phosphate <=> Diphosphate + UDP-N-acetyl-D-galactosamine (R10183, EC 2.7.7.83). Catalysed by UDP-N-acetylglucosamine/UDP-N-acetylgalactosamine diphosphorylase: E150_03805.
- D-Mannose 6-phosphate <=> D-Mannose 1-phosphate (R01818, EC 5.4.2.8). Catalysed by phosphomannomutase: E150_01535.
- alpha-D-Glucose 6-phosphate <=> beta-D-Fructose 6-phosphate (R02740, EC 5.3.1.9). Catalysed by glucose-6-phosphate isomerase: pgi (E150_01985).
- alpha-D-Glucose 6-phosphate <=> D-Fructose 6-phosphate (R13199, EC 5.3.1.9). Catalysed by glucose-6-phosphate isomerase: pgi.
- D-Glucose 1-phosphate <=> ADP-glucose. ATP + D-Glucose 1-phosphate <=> Diphosphate + ADP-glucose (R00948, EC 2.7.7.27). Catalysed by glucose-1-phosphate adenylyltransferase: E150_02590.

This pathway is Amino sugar and nucleotide sugar metabolism - Chlamydia trachomatis E/150.
KEGG pathway ctk00520
Class: Metabolism > Glycan biosynthesis and metabolism

Modules complete in this genome
- UDP-GlcNAc biosynthesis, prokaryotes, Fru-6P => UDP-GlcNAc (M00909)
- UDP-MurNAc biosynthesis, Fru-6P => UDP-MurNAc (M00995)
